NP_bin_63_pep (JianfengLiu1/Biohydrogen_GEMs_iMeta): Reactions with no subsystem
Organism: an organism or community that the file does not name
75 reactions and 4 genes.

- Chorismate + Ammonia -> Anthranilate + H2O + Pyruvate in the cytosol. Anthranilate synthase (NH3), encoded by NP_bin_63_GM001640.
- L-Arginine + H2O -> L-Citrulline + H+ + Ammonia in the cytosol. Arginine deiminase, encoded by NP_bin_63_GM001362.
- ATP + Ammonia + UTP -> ADP + CTP + H+ + Phosphate in the cytosol. CTP synthase (NH3), encoded by NP_bin_63_GM000852.
- 0.000223 10-Formyltetrahydrofolate + 0.513689 L-Alanine + 0.000223 S-Adenosyl-L-methionine + 0.295792 L-Arginine + 0.241055 L-Asparagine + 0.241055 L-Aspartate + 54.1248 ATP + 0.005205 Calcium + 0.005205 Chloride + 0.000576 Coenzyme A + 0.0001 Co2+ + 0.133508 CTP + 0.000709 Copper + 0.09158 L-Cysteine + 0.026166 DATP + 0.027017 DCTP + 0.027017 DGTP + 0.026166 DTTP + 0.000223 Flavin adenine dinucleotide oxidized + 0.006715 Fe2+ + 0.007808 Iron (Fe3+) + 0.26316 L-Glutamine + 0.26316 L-Glutamate + 0.612638 Glycine + 0.215096 GTP + 48.6015 H2O + 0.094738 L-Histidine + 0.290529 L-Isoleucine + 0.195193 Potassium + 0.450531 L-Leucine + 0.343161 L-Lysine + 0.153686 L-Methionine + 0.008675 Magnesium + 0.000223 5,10-Methylenetetrahydrofolate + 0.000691 Manganese + 0.0001 Menaquinol 8 + 0.001831 Nicotinamide adenine dinucleotide + 0.000447 Nicotinamide adenine dinucleotide phosphate + 0.185265 L-Phenylalanine + 0.221055 L-Proline + 0.000223 Pyridoxal 5'-phosphate + 0.000223 Riboflavin C17H20N4O6 + 0.215792 L-Serine + 0.004338 Sulfate + 0.000223 5,6,7,8-Tetrahydrofolate + 0.000223 Thiamine diphosphate + 0.253687 L-Threonine + 0.056843 L-Tryptophan + 0.137896 L-Tyrosine + 0.1 Undecaprenyl-diphospho-N-acetylmuramoyl-(N-acetylglucosamine)-L-ala-D-glu-meso-2,6-diaminopimeloyl-D-ala-D-ala + 0.144104 UTP + 0.423162 L-Valine + 0.000341 Zinc -> 53.95 ADP + 53.95 H+ + 53.9457 Phosphate + 0.773903 Diphosphate in the cytosol. Biomass reaction, no gene assigned.
- 1,4-Dihydroxy-2-naphthoate + Nicotinamide adenine dinucleotide + All-trans-Octaprenyl diphosphate -> 2-Demethylmenaquinone 8 + CO2 + Nicotinamide adenine dinucleotide - reduced + Diphosphate in the cytosol. 1 4 dihydroxy 2 naphthoate octaprenyltransferase, no gene assigned.
- H2O + 4 Porphobilinogen -> 4 H+ + Hydroxymethylbilane + 4 Ammonia in the cytosol. Hydroxymethylbilane synthase, encoded by NP_bin_63_GM001355.
- H2O + Urea -> CO2 + 2 Ammonia in the cytosol. Urease, no gene assigned.
- 4-Aminobutanoate <-> in the extracellular space. 4-Aminobutanoate exchange, no gene assigned.
- 6-Phospho-D-gluconate <-> in the extracellular space. 6 Phospho D gluconate exchange, no gene assigned.
- L-alanine-D-glutamate-meso-2,6-diaminoheptanedioate <-> in the extracellular space. L-alanine-D-glutamate-meso-2,6-diaminoheptanedioate exchange, no gene assigned.
- Acetaldehyde <-> in the extracellular space. Acetaldehyde exchange, no gene assigned.
- N-Acetyl-L-glutamate <-> in the extracellular space. Exchange of N-Acetyl-L-Glutamate, no gene assigned.
- R Acetoin <-> in the extracellular space. EX actn R LPAREN e RPAREN, no gene assigned.
- Ala-His <-> in the extracellular space. Ala-His exchange, no gene assigned.
- D-Alanyl-D-alanine <-> in the extracellular space. D-Alanyl-D-alanine exchange, no gene assigned.
- AMP <-> in the extracellular space. AMP exchange, no gene assigned.
- L-Aspartate <-> in the extracellular space. L-Aspartate exchange, no gene assigned.
- Benzoate <-> in the extracellular space. Benzoate exchange, no gene assigned.
- Benzaldehyde <-> in the extracellular space. Benzaldehyde exchange, no gene assigned.
- Calcium <-> in the extracellular space. Calcium exchange (EC 3.6.3.8), no gene assigned.
- Chorismate <-> in the extracellular space. Chorismate exchange, no gene assigned.
- Chloride <-> in the extracellular space. Chloride exchange, no gene assigned.
- CMP <-> in the extracellular space. CMP exchange, no gene assigned.
- CO2 <-> in the extracellular space. CO2 exchange, no gene assigned.
- Carbon monoxide <-> in the extracellular space. EX co LPAREN e RPAREN, no gene assigned.
- Co2+ <-> in the extracellular space. Co2+ exchange, no gene assigned.
- Cytosine <-> in the extracellular space. Cytosine exchange, no gene assigned.
- Copper <-> in the extracellular space. Cu2+ exchange, no gene assigned.
- Deoxyadenosine <-> in the extracellular space. Deoxyadenosine exchange, no gene assigned.
- Dihydroxyacetone <-> in the extracellular space. Dihydroxyacetone exchange, no gene assigned.
- Fe2+ <-> in the extracellular space. Fe2+ exchange, no gene assigned.
- Iron (Fe3+) <-> in the extracellular space. Fe3+ exchange, no gene assigned.
- Ferrypyoverdine P putida KT2440 specific <-> in the extracellular space. Ferrypyoverdine  P putida KT2440 specific  exchange, no gene assigned.
- Fumarate <-> in the extracellular space. Fumarate exchange, no gene assigned.
- D-Galactose <-> in the extracellular space. D-Galactose exchange, no gene assigned.
- Glycolaldehyde <-> in the extracellular space. Glycolaldehyde exchange, no gene assigned.
- L-Glutamate <-> in the extracellular space. L-Glutamate exchange, no gene assigned.
- D-Glyceraldehyde <-> in the extracellular space. D-Glyceraldehyde exchange, no gene assigned.
- Glycerol <-> in the extracellular space. Glycerol exchange, no gene assigned.
- Glycine-glycine-glutamine tripeptide <-> in the extracellular space. EX_glyglygln_e, no gene assigned.
- GMP <-> in the extracellular space. GMP exchange, no gene assigned.
- Reduced glutathione <-> in the extracellular space. Reduced glutathione exchange, no gene assigned.
- Guanine <-> in the extracellular space. Guanine exchange, no gene assigned.
- Hydrogen <-> in the extracellular space. H2 exchange, no gene assigned.
- H2O <-> in the extracellular space. H2O exchange, no gene assigned.
- Hydrogen sulfide <-> in the extracellular space. Hydrogen sulfide exchange, no gene assigned.
- H+ <-> in the extracellular space. H+ exchange, no gene assigned.
- Potassium <-> in the extracellular space. K+ exchange, no gene assigned.
- Lysine-glutamine-glycine tripeptide <-> in the extracellular space. EX_lysglugly_e, no gene assigned.
- L-Malate <-> in the extracellular space. L-Malate exchange, no gene assigned.
- D-Mannose 6-phosphate <-> in the extracellular space. D-Mannose 6-phosphate exchange, no gene assigned.
- Methanol <-> in the extracellular space. Methanol exchange, no gene assigned.
- D-Methionine <-> in the extracellular space. D-Methionine exchange, no gene assigned.
- L-Methionine <-> in the extracellular space. L-Methionine exchange, no gene assigned.
- Magnesium <-> in the extracellular space. Mg exchange, no gene assigned.
- Manganese <-> in the extracellular space. Mn2+ exchange, no gene assigned.
- Ammonium <-> in the extracellular space. Ammonia exchange, no gene assigned.
- O2 <-> in the extracellular space. O2 exchange, no gene assigned.
- Phosphate <-> in the extracellular space. Phosphate exchange, no gene assigned.
- Propanoyl phosphate <-> in the extracellular space. Propanoyl phosphate exchange, no gene assigned.
- Diphosphate <-> in the extracellular space. Diphosphate exchange, no gene assigned.
- L-Proline <-> in the extracellular space. L-Proline exchange, no gene assigned.
- O-Phospho-L-serine <-> in the extracellular space. O-Phospho-L-serine exchange, no gene assigned.
- Pyoverdine P putida specific <-> in the extracellular space. Pyoverdine  P putida specific  exchange, no gene assigned.
- D-Ribose <-> in the extracellular space. D-Ribose exchange, no gene assigned.
- Serine-glutamine-glycine tripeptide <-> in the extracellular space. EX_serglugly_e, no gene assigned.
- Sulfate <-> in the extracellular space. Sulfate exchange, no gene assigned.
- Succinate <-> in the extracellular space. Succinate exchange, no gene assigned.
- L-tartrate <-> in the extracellular space. L-tartrate exchange, no gene assigned.
- Thiamin <-> in the extracellular space. Thiamin exchange, no gene assigned.
- UDP-N-acetyl-3-O-(1-carboxyvinyl)-D-glucosamine <-> in the extracellular space. EX_uaccg_e, no gene assigned.
- Undecaprenyl diphosphate <-> in the extracellular space. Undecaprenyl diphosphate exchange, no gene assigned.
- Undecaprenyl phosphate <-> in the extracellular space. Undecaprenyl phosphate exchange, no gene assigned.
- Urea <-> in the extracellular space. Urea exchange, no gene assigned.
- Zinc <-> in the extracellular space. Zinc exchange, no gene assigned.

Genes: NP_bin_63_GM001640, NP_bin_63_GM001362, NP_bin_63_GM000852, NP_bin_63_GM001355